One subsystem of 2702.343 (emmamglass/bacterialvaginosis_interactions), a genome-scale metabolic model of Gardnerella vaginalis: 3 reactions and 3 genes.
The model file names no subsystems; reactions are grouped by the subsystem or pathway that their identifiers have in BiGG, VMH, KEGG or MetaCyc, so a group may be only a fragment of its pathway.
The model names genes by KEGG entries, such as gvg:HMPREF0421_20798. These are probably homologs, not this organism's own genes.

reaction | equation | compartment | EC | gene rule | PMID
Valine--Pyruvate Aminotransferase | L-Valine + Pyruvate <=> 3-Methyl-2-oxobutanoate + L-Alanine | cytosol | 2.6.1.66 | gvg:HMPREF0421_20798 or gvh:HMPREF9231_0108 | -
Acetolactate Synthase | Pyruvate + H+ + 2-Oxobutyrate <=> CO2 + 2-Aceto-2-hydroxybutanoate | cytosol | 2.2.1.6 | gvg:HMPREF0421_20896 | -
(S)-2-acetolactate pyruvate-lyase (carboxylating) | 2 Pyruvate + H+ => CO2 + (2S)-2-hydroxy-2-methyl-3-oxobutanoate | cytosol | 2.2.1.6, 4.1.3.18 | gvg:HMPREF0421_20896 | -

Genes: gvg:HMPREF0421_20798, gvh:HMPREF9231_0108, gvg:HMPREF0421_20896

Subsystem: Valine, leucine and isoleucine biosynthesis